A KEGG organism pathway
Organism: Agarivorans sediminis (Prokaryotes > Bacteria > other Gammaproteobacteria > Agarivorans) (part 1 of 8)
Genes are placed on KEGG's reference pathway by orthology. The organism may not use every step.

Reaction sequence 1:
1. Acetyl-[acyl-carrier protein] + Malonyl-[acyl-carrier protein] <=> Acetoacetyl-[acp]. Acetyl-[acyl-carrier protein] + Malonyl-[acyl-carrier protein] <=> Acetoacetyl-[acp] + CO2 + Acyl-carrier protein (R04355, EC 2.3.1.179, 2.3.1.41). Catalysed by 3-oxoacyl-[acyl-carrier-protein] synthase I: M0C34_03475, fabB (M0C34_12060); 3-oxoacyl-[acyl-carrier-protein] synthase II: M0C34_03490, fabF (M0C34_10195).
2. Acetoacetyl-[acp] <=> (3R)-3-Hydroxybutanoyl-[acyl-carrier protein]. (3R)-3-Hydroxybutanoyl-[acyl-carrier protein] + NADP+ <=> Acetoacetyl-[acp] + NADPH + H+ (R04533, EC 1.1.1.100). Catalysed by 3-oxoacyl-[acyl-carrier protein] reductase: fabG (M0C34_03485), M0C34_07870, fabG (M0C34_10205), M0C34_16890.
3. (3R)-3-Hydroxybutanoyl-[acyl-carrier protein] <=> But-2-enoyl-[acyl-carrier protein]. (3R)-3-Hydroxybutanoyl-[acyl-carrier protein] <=> But-2-enoyl-[acyl-carrier protein] + H2O (R04428, EC 4.2.1.59). Catalysed by 3-hydroxyacyl-[acyl-carrier protein] dehydratase / trans-2-decenoyl-[acyl-carrier protein] isomerase: fabA (M0C34_09610); 3-hydroxyacyl-[acyl-carrier-protein] dehydratase: fabZ (M0C34_12905).
4. But-2-enoyl-[acyl-carrier protein] <=> Butyryl-[acp]. Butyryl-[acp] + NAD+ <=> But-2-enoyl-[acyl-carrier protein] + NADH + H+ (R04429, EC 1.3.1.9). Catalysed by enoyl-[acyl-carrier protein] reductase / trans-2-enoyl-CoA reductase (NAD+): M0C34_11910, M0C34_20355.
5. Butyryl-[acp] + Malonyl-[acyl-carrier protein] <=> 3-Oxohexanoyl-[acp]. Butyryl-[acp] + Malonyl-[acyl-carrier protein] <=> 3-Oxohexanoyl-[acp] + CO2 + Acyl-carrier protein (R04952, EC 2.3.1.179, 2.3.1.41). Catalysed by 3-oxoacyl-[acyl-carrier-protein] synthase I: M0C34_03475, fabB; 3-oxoacyl-[acyl-carrier-protein] synthase II: M0C34_03490, fabF.
6. 3-Oxohexanoyl-[acp] <=> (3R)-3-Hydroxyhexanoyl-[acyl-carrier protein]. (3R)-3-Hydroxyhexanoyl-[acyl-carrier protein] + NADP+ <=> 3-Oxohexanoyl-[acp] + NADPH + H+ (R04953, EC 1.1.1.100). Catalysed by 3-oxoacyl-[acyl-carrier protein] reductase: fabG, M0C34_07870, M0C34_16890.
7. (3R)-3-Hydroxyhexanoyl-[acyl-carrier protein] <=> trans-Hex-2-enoyl-[acp]. (3R)-3-Hydroxyhexanoyl-[acyl-carrier protein] <=> trans-Hex-2-enoyl-[acp] + H2O (R04954, EC 4.2.1.59). Catalysed by 3-hydroxyacyl-[acyl-carrier protein] dehydratase / trans-2-decenoyl-[acyl-carrier protein] isomerase: fabA; 3-hydroxyacyl-[acyl-carrier-protein] dehydratase: fabZ.
8. trans-Hex-2-enoyl-[acp] <=> Hexanoyl-[acp]. Hexanoyl-[acp] + NAD+ <=> trans-Hex-2-enoyl-[acp] + NADH + H+ (R04955, EC 1.3.1.9). Catalysed by enoyl-[acyl-carrier protein] reductase / trans-2-enoyl-CoA reductase (NAD+): M0C34_11910, M0C34_20355.
9. Hexanoyl-[acp] + Malonyl-[acyl-carrier protein] <=> 3-Oxooctanoyl-[acp]. Hexanoyl-[acp] + Malonyl-[acyl-carrier protein] <=> 3-Oxooctanoyl-[acp] + CO2 + Acyl-carrier protein (R04957, EC 2.3.1.179, 2.3.1.41). Catalysed by 3-oxoacyl-[acyl-carrier-protein] synthase I: M0C34_03475, fabB; 3-oxoacyl-[acyl-carrier-protein] synthase II: M0C34_03490, fabF.
10. 3-Oxooctanoyl-[acp] <=> (3R)-3-Hydroxyoctanoyl-[acyl-carrier protein]. (3R)-3-Hydroxyoctanoyl-[acyl-carrier protein] + NADP+ <=> 3-Oxooctanoyl-[acp] + NADPH + H+ (R04536, EC 1.1.1.100). Catalysed by 3-oxoacyl-[acyl-carrier protein] reductase: fabG, M0C34_07870, M0C34_16890.
11. (3R)-3-Hydroxyoctanoyl-[acyl-carrier protein] <=> trans-Oct-2-enoyl-[acp]. (3R)-3-Hydroxyoctanoyl-[acyl-carrier protein] <=> trans-Oct-2-enoyl-[acp] + H2O (R04537, EC 4.2.1.59). Catalysed by 3-hydroxyacyl-[acyl-carrier protein] dehydratase / trans-2-decenoyl-[acyl-carrier protein] isomerase: fabA; 3-hydroxyacyl-[acyl-carrier-protein] dehydratase: fabZ.
12. trans-Oct-2-enoyl-[acp] <=> Octanoyl-[acp]. Octanoyl-[acp] + NAD+ <=> trans-Oct-2-enoyl-[acp] + NADH + H+ (R04958, EC 1.3.1.9). Catalysed by enoyl-[acyl-carrier protein] reductase / trans-2-enoyl-CoA reductase (NAD+): M0C34_11910, M0C34_20355.
13. Octanoyl-[acp] + Malonyl-[acyl-carrier protein] <=> 3-Oxodecanoyl-[acp]. Octanoyl-[acp] + Malonyl-[acyl-carrier protein] <=> 3-Oxodecanoyl-[acp] + CO2 + Acyl-carrier protein (R04960, EC 2.3.1.179, 2.3.1.41). Catalysed by 3-oxoacyl-[acyl-carrier-protein] synthase I: M0C34_03475, fabB; 3-oxoacyl-[acyl-carrier-protein] synthase II: M0C34_03490, fabF.
14. 3-Oxodecanoyl-[acp] <=> (3R)-3-Hydroxydecanoyl-[acyl-carrier protein]. (3R)-3-Hydroxydecanoyl-[acyl-carrier protein] + NADP+ <=> 3-Oxodecanoyl-[acp] + NADPH (R04534, EC 1.1.1.100). Catalysed by 3-oxoacyl-[acyl-carrier protein] reductase: fabG, M0C34_07870, M0C34_16890.
15. (3R)-3-Hydroxydecanoyl-[acyl-carrier protein] <=> trans-Dec-2-enoyl-[acp]. (3R)-3-Hydroxydecanoyl-[acyl-carrier protein] <=> trans-Dec-2-enoyl-[acp] + H2O (R04535, EC 4.2.1.59). Catalysed by 3-hydroxyacyl-[acyl-carrier protein] dehydratase / trans-2-decenoyl-[acyl-carrier protein] isomerase: fabA; 3-hydroxyacyl-[acyl-carrier-protein] dehydratase: fabZ.
16. trans-Dec-2-enoyl-[acp] <=> Decanoyl-[acp]. Decanoyl-[acp] + NAD+ <=> trans-Dec-2-enoyl-[acp] + NADH + H+ (R04961, EC 1.3.1.9). Catalysed by enoyl-[acyl-carrier protein] reductase / trans-2-enoyl-CoA reductase (NAD+): M0C34_11910, M0C34_20355.
17. Decanoyl-[acp] + Malonyl-[acyl-carrier protein] <=> 3-Oxododecanoyl-[acp]. Decanoyl-[acp] + Malonyl-[acyl-carrier protein] <=> 3-Oxododecanoyl-[acp] + CO2 + Acyl-carrier protein (R04963, EC 2.3.1.179, 2.3.1.41). Catalysed by 3-oxoacyl-[acyl-carrier-protein] synthase I: M0C34_03475, fabB; 3-oxoacyl-[acyl-carrier-protein] synthase II: M0C34_03490, fabF.
18. 3-Oxododecanoyl-[acp] <=> (3R)-3-Hydroxydodecanoyl-[acyl-carrier protein]. (3R)-3-Hydroxydodecanoyl-[acyl-carrier protein] + NADP+ <=> 3-Oxododecanoyl-[acp] + NADPH + H+ (R04964, EC 1.1.1.100). Catalysed by 3-oxoacyl-[acyl-carrier protein] reductase: fabG, M0C34_07870, M0C34_16890.
19. (3R)-3-Hydroxydodecanoyl-[acyl-carrier protein] <=> trans-Dodec-2-enoyl-[acp]. (3R)-3-Hydroxydodecanoyl-[acyl-carrier protein] <=> trans-Dodec-2-enoyl-[acp] + H2O (R04965, EC 4.2.1.59). Catalysed by 3-hydroxyacyl-[acyl-carrier protein] dehydratase / trans-2-decenoyl-[acyl-carrier protein] isomerase: fabA; 3-hydroxyacyl-[acyl-carrier-protein] dehydratase: fabZ.
20. trans-Dodec-2-enoyl-[acp] <=> Dodecanoyl-[acyl-carrier protein]. Dodecanoyl-[acyl-carrier protein] + NAD+ <=> trans-Dodec-2-enoyl-[acp] + NADH + H+ (R04724, EC 1.3.1.9). Catalysed by enoyl-[acyl-carrier protein] reductase / trans-2-enoyl-CoA reductase (NAD+): M0C34_11910, M0C34_20355.
21. Dodecanoyl-[acyl-carrier protein] + Malonyl-[acyl-carrier protein] <=> 3-Oxotetradecanoyl-[acp]. Dodecanoyl-[acyl-carrier protein] + Malonyl-[acyl-carrier protein] <=> 3-Oxotetradecanoyl-[acp] + CO2 + Acyl-carrier protein (R04726, EC 2.3.1.179, 2.3.1.41). Catalysed by 3-oxoacyl-[acyl-carrier-protein] synthase I: M0C34_03475, fabB; 3-oxoacyl-[acyl-carrier-protein] synthase II: M0C34_03490, fabF.
22. 3-Oxotetradecanoyl-[acp] <=> (3R)-3-Hydroxytetradecanoyl-[acyl-carrier protein]. (3R)-3-Hydroxytetradecanoyl-[acyl-carrier protein] + NADP+ <=> 3-Oxotetradecanoyl-[acp] + NADPH + H+ (R04566, EC 1.1.1.100). Catalysed by 3-oxoacyl-[acyl-carrier protein] reductase: fabG, M0C34_07870, M0C34_16890.
23. (3R)-3-Hydroxytetradecanoyl-[acyl-carrier protein] <=> trans-Tetradec-2-enoyl-[acp]. (3R)-3-Hydroxytetradecanoyl-[acyl-carrier protein] <=> trans-Tetradec-2-enoyl-[acp] + H2O (R04568, EC 4.2.1.59). Catalysed by 3-hydroxyacyl-[acyl-carrier protein] dehydratase / trans-2-decenoyl-[acyl-carrier protein] isomerase: fabA; 3-hydroxyacyl-[acyl-carrier-protein] dehydratase: fabZ.
24. trans-Tetradec-2-enoyl-[acp] <=> Tetradecanoyl-[acp]. Tetradecanoyl-[acp] + NAD+ <=> trans-Tetradec-2-enoyl-[acp] + NADH + H+ (R04966, EC 1.3.1.9). Catalysed by enoyl-[acyl-carrier protein] reductase / trans-2-enoyl-CoA reductase (NAD+): M0C34_11910, M0C34_20355.
25. Tetradecanoyl-[acp] + Malonyl-[acyl-carrier protein] <=> 3-Oxohexadecanoyl-[acp]. Tetradecanoyl-[acp] + Malonyl-[acyl-carrier protein] <=> 3-Oxohexadecanoyl-[acp] + CO2 + Acyl-carrier protein (R04968, EC 2.3.1.179, 2.3.1.41). Catalysed by 3-oxoacyl-[acyl-carrier-protein] synthase I: M0C34_03475, fabB; 3-oxoacyl-[acyl-carrier-protein] synthase II: M0C34_03490, fabF.
26. 3-Oxohexadecanoyl-[acp] <=> (3R)-3-Hydroxypalmitoyl-[acyl-carrier protein]. (3R)-3-Hydroxypalmitoyl-[acyl-carrier protein] + NADP+ <=> 3-Oxohexadecanoyl-[acp] + NADPH + H+ (R04543, EC 1.1.1.100). Catalysed by 3-oxoacyl-[acyl-carrier protein] reductase: fabG, M0C34_07870, M0C34_16890.
27. (3R)-3-Hydroxypalmitoyl-[acyl-carrier protein] <=> trans-Hexadec-2-enoyl-[acp]. (3R)-3-Hydroxypalmitoyl-[acyl-carrier protein] <=> trans-Hexadec-2-enoyl-[acp] + H2O (R04544, EC 4.2.1.59). Catalysed by 3-hydroxyacyl-[acyl-carrier protein] dehydratase / trans-2-decenoyl-[acyl-carrier protein] isomerase: fabA; 3-hydroxyacyl-[acyl-carrier-protein] dehydratase: fabZ.
28. trans-Hexadec-2-enoyl-[acp] <=> Hexadecanoyl-[acp]. Hexadecanoyl-[acp] + NAD+ <=> trans-Hexadec-2-enoyl-[acp] + NADH + H+ (R04969, EC 1.3.1.9). Catalysed by enoyl-[acyl-carrier protein] reductase / trans-2-enoyl-CoA reductase (NAD+): M0C34_11910, M0C34_20355.

Reaction sequence 2 (genes listed for only part of it):
1. Palmitoyl-CoA <=> trans-Hexadec-2-enoyl-CoA. Palmitoyl-CoA + FAD <=> trans-Hexadec-2-enoyl-CoA + FADH2 (R01279, EC 1.3.99.-). Catalysed by acyl-CoA dehydrogenase: fadE (M0C34_05930), M0C34_10915.
2. trans-Hexadec-2-enoyl-CoA <=> (S)-3-Hydroxyhexadecanoyl-CoA. (S)-3-Hydroxyhexadecanoyl-CoA <=> trans-Hexadec-2-enoyl-CoA + H2O (R04738, EC 4.2.1.17). Catalysed by 3-hydroxyacyl-CoA dehydrogenase / enoyl-CoA hydratase / 3-hydroxybutyryl-CoA epimerase: fadJ (M0C34_08085); 3-hydroxyacyl-CoA dehydrogenase / enoyl-CoA hydratase / 3-hydroxybutyryl-CoA epimerase / enoyl-CoA isomerase: fadB (M0C34_00095).
3. (S)-3-Hydroxyhexadecanoyl-CoA <=> 3-Oxopalmitoyl-CoA. (S)-3-Hydroxyhexadecanoyl-CoA + NAD+ <=> 3-Oxopalmitoyl-CoA + NADH + H+ (R04737, EC 1.1.1.35). Catalysed by 3-hydroxyacyl-CoA dehydrogenase / enoyl-CoA hydratase / 3-hydroxybutyryl-CoA epimerase: fadJ; 3-hydroxyacyl-CoA dehydrogenase / enoyl-CoA hydratase / 3-hydroxybutyryl-CoA epimerase / enoyl-CoA isomerase: fadB.
4. 3-Oxopalmitoyl-CoA <=> Tetradecanoyl-CoA + Acetyl-CoA. Tetradecanoyl-CoA + Acetyl-CoA <=> CoA + 3-Oxopalmitoyl-CoA (R03991, EC 2.3.1.16). Catalysed by acetyl-CoA acyltransferase: fadA (M0C34_00090), fadI (M0C34_08080).
5. Tetradecanoyl-CoA <=> trans-Tetradec-2-enoyl-CoA. Tetradecanoyl-CoA + FAD <=> trans-Tetradec-2-enoyl-CoA + FADH2 (R03990, EC 1.3.99.-). Catalysed by acyl-CoA dehydrogenase: fadE, M0C34_10915.
6. trans-Tetradec-2-enoyl-CoA <=> (S)-3-Hydroxytetradecanoyl-CoA. (S)-3-Hydroxytetradecanoyl-CoA <=> trans-Tetradec-2-enoyl-CoA + H2O (R04740, EC 4.2.1.17). Catalysed by 3-hydroxyacyl-CoA dehydrogenase / enoyl-CoA hydratase / 3-hydroxybutyryl-CoA epimerase: fadJ; 3-hydroxyacyl-CoA dehydrogenase / enoyl-CoA hydratase / 3-hydroxybutyryl-CoA epimerase / enoyl-CoA isomerase: fadB.
7. (S)-3-Hydroxytetradecanoyl-CoA <=> 3-Oxotetradecanoyl-CoA. (S)-3-Hydroxytetradecanoyl-CoA + NAD+ <=> 3-Oxotetradecanoyl-CoA + NADH (R04739, EC 1.1.1.35). Catalysed by 3-hydroxyacyl-CoA dehydrogenase / enoyl-CoA hydratase / 3-hydroxybutyryl-CoA epimerase: fadJ; 3-hydroxyacyl-CoA dehydrogenase / enoyl-CoA hydratase / 3-hydroxybutyryl-CoA epimerase / enoyl-CoA isomerase: fadB.
8. 3-Oxotetradecanoyl-CoA <=> Lauroyl-CoA + Acetyl-CoA. Lauroyl-CoA + Acetyl-CoA <=> CoA + 3-Oxotetradecanoyl-CoA (R03858, EC 2.3.1.16). Catalysed by acetyl-CoA acyltransferase: fadA, fadI.
9. Lauroyl-CoA <=> 2-trans-Dodecenoyl-CoA. Lauroyl-CoA + FAD <=> 2-trans-Dodecenoyl-CoA + FADH2 (R03857, EC 1.3.99.-). Catalysed by acyl-CoA dehydrogenase: fadE, M0C34_10915.
10. 2-trans-Dodecenoyl-CoA <=> (S)-3-Hydroxydodecanoyl-CoA. (S)-3-Hydroxydodecanoyl-CoA <=> 2-trans-Dodecenoyl-CoA + H2O (R04170, EC 4.2.1.17). Catalysed by 3-hydroxyacyl-CoA dehydrogenase / enoyl-CoA hydratase / 3-hydroxybutyryl-CoA epimerase: fadJ; 3-hydroxyacyl-CoA dehydrogenase / enoyl-CoA hydratase / 3-hydroxybutyryl-CoA epimerase / enoyl-CoA isomerase: fadB.
11. (S)-3-Hydroxydodecanoyl-CoA <=> 3-Oxododecanoyl-CoA. (S)-3-Hydroxydodecanoyl-CoA + NAD+ <=> 3-Oxododecanoyl-CoA + NADH + H+ (R04741, EC 1.1.1.35). Catalysed by 3-hydroxyacyl-CoA dehydrogenase / enoyl-CoA hydratase / 3-hydroxybutyryl-CoA epimerase: fadJ; 3-hydroxyacyl-CoA dehydrogenase / enoyl-CoA hydratase / 3-hydroxybutyryl-CoA epimerase / enoyl-CoA isomerase: fadB.
12. 3-Oxododecanoyl-CoA <=> Decanoyl-CoA + Acetyl-CoA. Decanoyl-CoA + Acetyl-CoA <=> CoA + 3-Oxododecanoyl-CoA (R04742, EC 2.3.1.16). Catalysed by acetyl-CoA acyltransferase: fadA, fadI.
13. Decanoyl-CoA <=> trans-Dec-2-enoyl-CoA. Decanoyl-CoA + FAD <=> trans-Dec-2-enoyl-CoA + FADH2 (R04754, EC 1.3.99.-). Catalysed by acyl-CoA dehydrogenase: fadE, M0C34_10915.
14. trans-Dec-2-enoyl-CoA <=> (S)-Hydroxydecanoyl-CoA. (S)-Hydroxydecanoyl-CoA <=> trans-Dec-2-enoyl-CoA + H2O (R04744, EC 4.2.1.17). Catalysed by 3-hydroxyacyl-CoA dehydrogenase / enoyl-CoA hydratase / 3-hydroxybutyryl-CoA epimerase: fadJ; 3-hydroxyacyl-CoA dehydrogenase / enoyl-CoA hydratase / 3-hydroxybutyryl-CoA epimerase / enoyl-CoA isomerase: fadB.
15. (S)-Hydroxydecanoyl-CoA <=> 3-Oxodecanoyl-CoA. Reaction R04743. No gene is listed for this step.
16. 3-Oxodecanoyl-CoA <=> Octanoyl-CoA + Acetyl-CoA. Octanoyl-CoA + Acetyl-CoA <=> CoA + 3-Oxodecanoyl-CoA (R03778, EC 2.3.1.16). Catalysed by acetyl-CoA acyltransferase: fadA, fadI.
17. Octanoyl-CoA <=> trans-Oct-2-enoyl-CoA. Octanoyl-CoA + FAD <=> trans-Oct-2-enoyl-CoA + FADH2 (R03777, EC 1.3.99.-). Catalysed by acyl-CoA dehydrogenase: fadE, M0C34_10915.
18. trans-Oct-2-enoyl-CoA <=> (S)-3-Hydroxyoctanoyl-CoA. (S)-3-Hydroxyoctanoyl-CoA <=> trans-Oct-2-enoyl-CoA + H2O (R04746, EC 4.2.1.17). Catalysed by 3-hydroxyacyl-CoA dehydrogenase / enoyl-CoA hydratase / 3-hydroxybutyryl-CoA epimerase: fadJ; 3-hydroxyacyl-CoA dehydrogenase / enoyl-CoA hydratase / 3-hydroxybutyryl-CoA epimerase / enoyl-CoA isomerase: fadB.
19. (S)-3-Hydroxyoctanoyl-CoA <=> 3-Oxooctanoyl-CoA. (S)-3-Hydroxyoctanoyl-CoA + NAD+ <=> 3-Oxooctanoyl-CoA + NADH + H+ (R04745, EC 1.1.1.35). Catalysed by 3-hydroxyacyl-CoA dehydrogenase / enoyl-CoA hydratase / 3-hydroxybutyryl-CoA epimerase: fadJ; 3-hydroxyacyl-CoA dehydrogenase / enoyl-CoA hydratase / 3-hydroxybutyryl-CoA epimerase / enoyl-CoA isomerase: fadB.
20. 3-Oxooctanoyl-CoA <=> Hexanoyl-CoA + Acetyl-CoA. Hexanoyl-CoA + Acetyl-CoA <=> CoA + 3-Oxooctanoyl-CoA (R04747, EC 2.3.1.16). Catalysed by acetyl-CoA acyltransferase: fadA, fadI.
21. Hexanoyl-CoA <=> trans-Hex-2-enoyl-CoA. Hexanoyl-CoA + FAD <=> trans-Hex-2-enoyl-CoA + FADH2 (R04751, EC 1.3.99.-). Catalysed by acyl-CoA dehydrogenase: fadE, M0C34_10915.
22. trans-Hex-2-enoyl-CoA <=> (S)-Hydroxyhexanoyl-CoA. (S)-Hydroxyhexanoyl-CoA <=> trans-Hex-2-enoyl-CoA + H2O (R04749, EC 4.2.1.17). Catalysed by 3-hydroxyacyl-CoA dehydrogenase / enoyl-CoA hydratase / 3-hydroxybutyryl-CoA epimerase: fadJ; 3-hydroxyacyl-CoA dehydrogenase / enoyl-CoA hydratase / 3-hydroxybutyryl-CoA epimerase / enoyl-CoA isomerase: fadB.
23. (S)-Hydroxyhexanoyl-CoA <=> 3-Oxohexanoyl-CoA. (S)-Hydroxyhexanoyl-CoA + NAD+ <=> 3-Oxohexanoyl-CoA + NADH + H+ (R04748, EC 1.1.1.35). Catalysed by 3-hydroxyacyl-CoA dehydrogenase / enoyl-CoA hydratase / 3-hydroxybutyryl-CoA epimerase: fadJ; 3-hydroxyacyl-CoA dehydrogenase / enoyl-CoA hydratase / 3-hydroxybutyryl-CoA epimerase / enoyl-CoA isomerase: fadB.
24. 3-Oxohexanoyl-CoA <=> Butanoyl-CoA + Acetyl-CoA. Acetyl-CoA + Butanoyl-CoA <=> CoA + 3-Oxohexanoyl-CoA (R01177, EC 2.3.1.16). Catalysed by acetyl-CoA acyltransferase: fadA, fadI.
25. Butanoyl-CoA <=> Crotonoyl-CoA. Butanoyl-CoA + FAD <=> FADH2 + Crotonoyl-CoA (R01175, EC 1.3.99.-). Catalysed by acyl-CoA dehydrogenase: fadE, M0C34_10915.
26. Crotonoyl-CoA <=> (S)-3-Hydroxybutanoyl-CoA. (S)-3-Hydroxybutanoyl-CoA <=> Crotonoyl-CoA + H2O (R03026, EC 4.2.1.17). Catalysed by 3-hydroxyacyl-CoA dehydrogenase / enoyl-CoA hydratase / 3-hydroxybutyryl-CoA epimerase: fadJ; 3-hydroxyacyl-CoA dehydrogenase / enoyl-CoA hydratase / 3-hydroxybutyryl-CoA epimerase / enoyl-CoA isomerase: fadB.
27. (S)-3-Hydroxybutanoyl-CoA <=> Acetoacetyl-CoA. (S)-3-Hydroxybutanoyl-CoA + NAD+ <=> Acetoacetyl-CoA + NADH + H+ (R01975, EC 1.1.1.35). Catalysed by 3-hydroxyacyl-CoA dehydrogenase / enoyl-CoA hydratase / 3-hydroxybutyryl-CoA epimerase: fadJ; 3-hydroxyacyl-CoA dehydrogenase / enoyl-CoA hydratase / 3-hydroxybutyryl-CoA epimerase / enoyl-CoA isomerase: fadB.
28. Acetoacetyl-CoA <=> Acetyl-CoA. 2 Acetyl-CoA <=> CoA + Acetoacetyl-CoA (R00238, EC 2.3.1.16). Catalysed by acetyl-CoA acyltransferase: fadA, fadI.

Reaction sequence 3 (genes listed for only part of it):
1. GTP <=> Formamidopyrimidine nucleoside triphosphate. GTP + H2O <=> Formamidopyrimidine nucleoside triphosphate (R00428, EC 3.5.4.16). Catalysed by GTP cyclohydrolase IA: folE (M0C34_00655); GTP cyclohydrolase IB: folE2 (M0C34_03055).
2. Formamidopyrimidine nucleoside triphosphate <=> 2,5-Diaminopyrimidine nucleoside triphosphate. Formamidopyrimidine nucleoside triphosphate + H2O <=> 2,5-Diaminopyrimidine nucleoside triphosphate + Formate (R05046, EC 3.5.4.16). Catalysed by GTP cyclohydrolase IA: folE; GTP cyclohydrolase IB: folE2.
3. 2,5-Diaminopyrimidine nucleoside triphosphate <=> 2,5-Diamino-6-(5'-triphosphoryl-3',4'-trihydroxy-2'-oxopentyl)-amino-4-oxopyrimidine (R05048, EC 3.5.4.16). Catalysed by GTP cyclohydrolase IA: folE; GTP cyclohydrolase IB: folE2.
4. 2,5-Diamino-6-(5'-triphosphoryl-3',4'-trihydroxy-2'-oxopentyl)-amino-4-oxopyrimidine <=> 7,8-Dihydroneopterin 3'-triphosphate. 7,8-Dihydroneopterin 3'-triphosphate + H2O <=> 2,5-Diamino-6-(5'-triphosphoryl-3',4'-trihydroxy-2'-oxopentyl)-amino-4-oxopyrimidine (R04639, EC 3.5.4.16). Catalysed by GTP cyclohydrolase IA: folE; GTP cyclohydrolase IB: folE2.
5. 7,8-Dihydroneopterin 3'-triphosphate <=> Dihydroneopterin phosphate. 7,8-Dihydroneopterin 3'-triphosphate + H2O <=> Dihydroneopterin phosphate + Diphosphate (R04638, EC 3.6.1.67). Catalysed by dihydroneopterin triphosphate diphosphatase: M0C34_10470.
6. Dihydroneopterin phosphate <=> 7,8-Dihydroneopterin. Reaction R04621. No gene is listed for this step.
  Alternative to steps 5-6: 7,8-Dihydroneopterin 3'-triphosphate <=> 7,8-Dihydroneopterin. 7,8-Dihydroneopterin 3'-triphosphate + 3 H2O <=> 7,8-Dihydroneopterin + 3 Orthophosphate (R04620, EC 3.1.3.1). Catalysed by alkaline phosphatase: M0C34_14580, M0C34_14585.
7. 7,8-Dihydroneopterin <=> 6-(Hydroxymethyl)-7,8-dihydropterin. 7,8-Dihydroneopterin <=> Glycolaldehyde + 6-(Hydroxymethyl)-7,8-dihydropterin (R03504, EC 4.1.2.25). Catalysed by 7,8-dihydroneopterin aldolase/epimerase/oxygenase: folB (M0C34_03600).
8. 6-(Hydroxymethyl)-7,8-dihydropterin <=> 6-Hydroxymethyl-7,8-dihydropterin diphosphate. ATP + 6-(Hydroxymethyl)-7,8-dihydropterin <=> AMP + 6-Hydroxymethyl-7,8-dihydropterin diphosphate (R03503, EC 2.7.6.3). Catalysed by 2-amino-4-hydroxy-6-hydroxymethyldihydropteridine diphosphokinase: folK (M0C34_02895), folK (M0C34_03605), M0C34_06240.
9. From the product of step 7: 6-(Hydroxymethyl)-7,8-dihydropterin <=> Dihydropteroate. 6-(Hydroxymethyl)-7,8-dihydropterin + 4-Aminobenzoate <=> Dihydropteroate + H2O (R03066, EC 2.5.1.15). Catalysed by dihydropteroate synthase: folP (M0C34_05780).
10. From the product of step 8: 6-Hydroxymethyl-7,8-dihydropterin diphosphate <=> Dihydropteroate. 6-Hydroxymethyl-7,8-dihydropterin diphosphate + 4-Aminobenzoate <=> Diphosphate + Dihydropteroate (R03067, EC 2.5.1.15). Catalysed by dihydropteroate synthase: folP.
11. Dihydropteroate <=> Dihydrofolate. ATP + Dihydropteroate + L-Glutamate <=> ADP + Orthophosphate + Dihydrofolate (R02237, EC 6.3.2.12, 6.3.2.17). Catalysed by dihydrofolate synthase / folylpolyglutamate synthase: folC (M0C34_12030).
12. Dihydrofolate <=> Tetrahydrofolate. Tetrahydrofolate + NAD+ <=> Dihydrofolate + NADH + H+ (R00936, EC 1.5.1.3). Catalysed by dihydrofolate reductase: folA (M0C34_17655); dihydromonapterin reductase / dihydrofolate reductase: folM (M0C34_00650), M0C34_06235. Alternatively: Tetrahydrofolate + NADP+ <=> Dihydrofolate + NADPH + H+ (R00939, EC 1.5.1.3). Catalysed by dihydrofolate reductase: folA; dihydromonapterin reductase / dihydrofolate reductase: folM, M0C34_06235.

Reaction sequence 4:
1. Acetyl-CoA + Oxaloacetate <=> Citrate. Citrate + CoA <=> Acetyl-CoA + H2O + Oxaloacetate (R00351, EC 2.3.3.1, 2.3.3.5). Catalysed by citrate synthase: M0C34_11310; 2-methylcitrate synthase: prpC (M0C34_00340).
2. Citrate <=> Isocitrate. Citrate <=> cis-Aconitate + H2O (R01325, EC 4.2.1.3). Catalysed by aconitate hydratase 2 / 2-methylisocitrate dehydratase: acnB (M0C34_17020). Then: Isocitrate <=> cis-Aconitate + H2O (R01900, EC 4.2.1.3). Catalysed by aconitate hydratase 2 / 2-methylisocitrate dehydratase: acnB. Alternatively: Citrate <=> Isocitrate (R01324, EC 4.2.1.3). Catalysed by aconitate hydratase 2 / 2-methylisocitrate dehydratase: acnB.
3. Isocitrate <=> 2-Oxoglutarate. Isocitrate + NADP+ <=> Oxalosuccinate + NADPH + H+ (R01899, EC 1.1.1.42). Catalysed by isocitrate dehydrogenase: icd (M0C34_04565), M0C34_08440. Then: Oxalosuccinate <=> 2-Oxoglutarate + CO2 (R00268, EC 1.1.1.42). Catalysed by isocitrate dehydrogenase: icd, M0C34_08440. Alternatively: Isocitrate + NADP+ <=> 2-Oxoglutarate + CO2 + NADPH + H+ (R00267, EC 1.1.1.42). Catalysed by isocitrate dehydrogenase: icd, M0C34_08440. Alternatively: Isocitrate + NAD+ <=> 2-Oxoglutarate + CO2 + NADH + H+ (R00709, EC 1.1.1.41). Catalysed by isocitrate dehydrogenase (NAD+): M0C34_13075.
4. 2-Oxoglutarate + Enzyme N6-(lipoyl)lysine => [Dihydrolipoyllysine-residue succinyltransferase] S-succinyldihydrolipoyllysine. 2-Oxoglutarate + Thiamin diphosphate <=> 3-Carboxy-1-hydroxypropyl-ThPP + CO2 (R00621, EC 1.2.4.2). Catalysed by 2-oxoglutarate dehydrogenase E1 component: sucA (M0C34_11285). Then: 3-Carboxy-1-hydroxypropyl-ThPP + Enzyme N6-(lipoyl)lysine <=> [Dihydrolipoyllysine-residue succinyltransferase] S-succinyldihydrolipoyllysine + Thiamin diphosphate (R03316, EC 1.2.4.2). Catalysed by 2-oxoglutarate dehydrogenase E1 component: sucA. Alternatively: 2-Oxoglutarate + Enzyme N6-(lipoyl)lysine <=> [Dihydrolipoyllysine-residue succinyltransferase] S-succinyldihydrolipoyllysine + CO2 (R01700, EC 1.2.4.2). Catalysed by 2-oxoglutarate dehydrogenase E1 component: sucA.
5. [Dihydrolipoyllysine-residue succinyltransferase] S-succinyldihydrolipoyllysine => Succinyl-CoA + Enzyme N6-(dihydrolipoyl)lysine. Succinyl-CoA + Enzyme N6-(dihydrolipoyl)lysine <=> CoA + [Dihydrolipoyllysine-residue succinyltransferase] S-succinyldihydrolipoyllysine (R02570, EC 2.3.1.61). Catalysed by 2-oxoglutarate dehydrogenase E2 component (dihydrolipoamide succinyltransferase): odhB (M0C34_11280).
6. Enzyme N6-(dihydrolipoyl)lysine <=> Enzyme N6-(lipoyl)lysine. Enzyme N6-(dihydrolipoyl)lysine + NAD+ <=> Enzyme N6-(lipoyl)lysine + NADH + H+ (R07618, EC 1.8.1.4). Catalysed by dihydrolipoyl dehydrogenase: lpdA (M0C34_17030), M0C34_20345.
7. Succinyl-CoA <=> Succinate. ATP + Succinate + CoA <=> ADP + Orthophosphate + Succinyl-CoA (R00405, EC 6.2.1.5). Catalysed by succinyl-CoA synthetase alpha subunit: sucD (M0C34_11270); succinyl-CoA synthetase beta subunit: sucC (M0C34_11275).
8. Succinate <=> Fumarate. Quinone + Succinate <=> Hydroquinone + Fumarate (R02164, EC 1.3.5.1). Catalysed by succinate dehydrogenase flavoprotein subunit: sdhA (M0C34_11295); succinate dehydrogenase iron-sulfur subunit: M0C34_11290; succinate dehydrogenase cytochrome b subunit: sdhC (M0C34_11305); succinate dehydrogenase membrane anchor subunit: sdhD (M0C34_11300); succinate dehydrogenase flavoprotein subunit: frdA (M0C34_17810); succinate dehydrogenase iron-sulfur subunit: M0C34_17815; succinate dehydrogenase subunit C: M0C34_17820; succinate dehydrogenase subunit D: frdD (M0C34_17825).
9. Fumarate <=> (S)-Malate. (S)-Malate <=> Fumarate + H2O (R01082, EC 4.2.1.2). Catalysed by fumarate hydratase, class I: M0C34_10950.
10. (S)-Malate <=> Oxaloacetate. (S)-Malate + NAD+ <=> Oxaloacetate + NADH + H+ (R00342, EC 1.1.1.37). Catalysed by malate dehydrogenase: mdh (M0C34_16970).

Reaction sequence 5:
1. 5-Phospho-alpha-D-ribose 1-diphosphate + L-Glutamine <=> 5-Phosphoribosylamine. 5-Phosphoribosylamine + Diphosphate + L-Glutamate <=> L-Glutamine + 5-Phospho-alpha-D-ribose 1-diphosphate + H2O (R01072, EC 2.4.2.14). Catalysed by amidophosphoribosyltransferase: purF (M0C34_12015).
2. 5-Phosphoribosylamine <=> 5'-Phosphoribosylglycinamide. ATP + 5-Phosphoribosylamine + Glycine <=> ADP + Orthophosphate + 5'-Phosphoribosylglycinamide (R04144, EC 6.3.4.13). Catalysed by phosphoribosylamine---glycine ligase: purD (M0C34_18185).
3. 5'-Phosphoribosylglycinamide <=> 5'-Phosphoribosyl-N-formylglycinamide. 10-Formyltetrahydrofolate + 5'-Phosphoribosylglycinamide <=> Tetrahydrofolate + 5'-Phosphoribosyl-N-formylglycinamide (R04325, EC 2.1.2.2). Catalysed by phosphoribosylglycinamide formyltransferase 1: purN (M0C34_05945). Alternatively: Formate + ATP + 5'-Phosphoribosylglycinamide <=> ADP + Orthophosphate + 5'-Phosphoribosyl-N-formylglycinamide (R06974, EC 6.3.1.21). Catalysed by phosphoribosylglycinamide formyltransferase 2: purT (M0C34_11140).
4. 5'-Phosphoribosyl-N-formylglycinamide <=> 2-(Formamido)-N1-(5'-phosphoribosyl)acetamidine. ATP + 5'-Phosphoribosyl-N-formylglycinamide + L-Glutamine + H2O <=> ADP + Orthophosphate + 2-(Formamido)-N1-(5'-phosphoribosyl)acetamidine + L-Glutamate (R04463, EC 6.3.5.3). Catalysed by phosphoribosylformylglycinamidine synthase: purL (M0C34_05855).
5. 2-(Formamido)-N1-(5'-phosphoribosyl)acetamidine <=> Aminoimidazole ribotide. ATP + 2-(Formamido)-N1-(5'-phosphoribosyl)acetamidine <=> ADP + Orthophosphate + Aminoimidazole ribotide (R04208, EC 6.3.3.1). Catalysed by phosphoribosylformylglycinamidine cyclo-ligase: purM (M0C34_05950).
6. Aminoimidazole ribotide <=> 5-Carboxyamino-1-(5-phospho-D-ribosyl)imidazole. ATP + Aminoimidazole ribotide + HCO3- <=> ADP + Orthophosphate + 5-Carboxyamino-1-(5-phospho-D-ribosyl)imidazole (R07404, EC 6.3.4.18). Catalysed by 5-(carboxyamino)imidazole ribonucleotide synthase: purK (M0C34_20210).
7. 5-Carboxyamino-1-(5-phospho-D-ribosyl)imidazole <=> 1-(5-Phospho-D-ribosyl)-5-amino-4-imidazolecarboxylate (R07405, EC 5.4.99.18). Catalysed by 5-(carboxyamino)imidazole ribonucleotide mutase: purE (M0C34_20205).
8. 1-(5-Phospho-D-ribosyl)-5-amino-4-imidazolecarboxylate <=> 1-(5'-Phosphoribosyl)-5-amino-4-(N-succinocarboxamide)-imidazole. ATP + 1-(5-Phospho-D-ribosyl)-5-amino-4-imidazolecarboxylate + L-Aspartate <=> ADP + Orthophosphate + 1-(5'-Phosphoribosyl)-5-amino-4-(N-succinocarboxamide)-imidazole (R04591, EC 6.3.2.6). Catalysed by phosphoribosylaminoimidazole-succinocarboxamide synthase: M0C34_10570.
9. 1-(5'-Phosphoribosyl)-5-amino-4-(N-succinocarboxamide)-imidazole <=> 1-(5'-Phosphoribosyl)-5-amino-4-imidazolecarboxamide. 1-(5'-Phosphoribosyl)-5-amino-4-(N-succinocarboxamide)-imidazole <=> Fumarate + 1-(5'-Phosphoribosyl)-5-amino-4-imidazolecarboxamide (R04559, EC 4.3.2.2). Catalysed by adenylosuccinate lyase: purB (M0C34_08420).
10. 1-(5'-Phosphoribosyl)-5-amino-4-imidazolecarboxamide <=> 1-(5'-Phosphoribosyl)-5-formamido-4-imidazolecarboxamide. 10-Formyltetrahydrofolate + 1-(5'-Phosphoribosyl)-5-amino-4-imidazolecarboxamide <=> Tetrahydrofolate + 1-(5'-Phosphoribosyl)-5-formamido-4-imidazolecarboxamide (R04560, EC 2.1.2.3). Catalysed by phosphoribosylaminoimidazolecarboxamide formyltransferase / IMP cyclohydrolase: purH (M0C34_18180).
11. 1-(5'-Phosphoribosyl)-5-formamido-4-imidazolecarboxamide <=> IMP. IMP + H2O <=> 1-(5'-Phosphoribosyl)-5-formamido-4-imidazolecarboxamide (R01127, EC 3.5.4.10). Catalysed by phosphoribosylaminoimidazolecarboxamide formyltransferase / IMP cyclohydrolase: purH.

Reaction sequence 6:
1. Pyruvate <=> (S)-2-Acetolactate. (S)-2-Acetolactate + CO2 <=> 2 Pyruvate (R00226, EC 2.2.1.6). Catalysed by acetolactate synthase I/II/III large subunit: ilvG (M0C34_01780), M0C34_17525; acetolactate synthase I/III small subunit: ilvN (M0C34_17520); acetolactate synthase II small subunit: ilvM (M0C34_01775).
2. (S)-2-Acetolactate <=> 3-Hydroxy-3-methyl-2-oxobutanoic acid (R05071, EC 1.1.1.86). Catalysed by ketol-acid reductoisomerase: ilvC (M0C34_19155).
3. 3-Hydroxy-3-methyl-2-oxobutanoic acid => (R)-2,3-Dihydroxy-3-methylbutanoate. (R)-2,3-Dihydroxy-3-methylbutanoate + NADP+ <=> 3-Hydroxy-3-methyl-2-oxobutanoic acid + NADPH + H+ (R04440, EC 1.1.1.86). Catalysed by ketol-acid reductoisomerase: ilvC.
  Alternative to steps 2-3: (S)-2-Acetolactate => (R)-2,3-Dihydroxy-3-methylbutanoate. (R)-2,3-Dihydroxy-3-methylbutanoate + NADP+ <=> (S)-2-Acetolactate + NADPH + H+ (R04439, EC 1.1.1.86). Catalysed by ketol-acid reductoisomerase: ilvC.
4. (R)-2,3-Dihydroxy-3-methylbutanoate <=> 3-Methyl-2-oxobutanoic acid. (R)-2,3-Dihydroxy-3-methylbutanoate <=> 3-Methyl-2-oxobutanoic acid + H2O (R04441, EC 4.2.1.9). Catalysed by dihydroxy-acid dehydratase: ilvD (M0C34_01770).
5. 3-Methyl-2-oxobutanoic acid <=> L-Valine. L-Valine + 2-Oxoglutarate <=> 3-Methyl-2-oxobutanoic acid + L-Glutamate (R01214, EC 2.6.1.42). Catalysed by branched-chain amino acid aminotransferase: M0C34_14810.
6. New starting compound: 2-Oxobutanoate <=> (S)-2-Aceto-2-hydroxybutanoate. Pyruvate + 2-Oxobutanoate <=> (S)-2-Aceto-2-hydroxybutanoate + CO2 (R08648, EC 2.2.1.6). Catalysed by acetolactate synthase I/II/III large subunit: ilvG, M0C34_17525; acetolactate synthase I/III small subunit: ilvN; acetolactate synthase II small subunit: ilvM.
7. (S)-2-Aceto-2-hydroxybutanoate <=> (R)-3-Hydroxy-3-methyl-2-oxopentanoate (R05069, EC 1.1.1.86). Catalysed by ketol-acid reductoisomerase: ilvC.

This pathway is Metabolic pathways - Agarivorans sediminis.
KEGG pathway agz01100
Class: Pathway map
